A KEGG organism pathway
Organism: Candidatus Peribacter riflensis (Prokaryotes > Bacteria > Bacteria incertae sedis > Peribacter)
The steps and any description are KEGG's general ones. This genome's genes are matched to them by orthology.
Only part of this genome's gene assignments is listed here.

Reaction sequence 1 (genes listed for only part of it)
Step 1: Glycerone phosphate <=> D-Glyceraldehyde 3-phosphate. D-Glyceraldehyde 3-phosphate <=> Glycerone phosphate (R01015, EC 5.3.1.1). Catalysed by triosephosphate isomerase (TIM): PeribacterA2_0043.
Step 2: D-Glyceraldehyde 3-phosphate <=> 3-Phospho-D-glyceroyl phosphate. D-Glyceraldehyde 3-phosphate + Orthophosphate + NAD+ <=> 3-Phospho-D-glyceroyl phosphate + NADH + H+ (R01061, EC 1.2.1.12). Catalysed by glyceraldehyde 3-phosphate dehydrogenase (phosphorylating): PeribacterA2_0426.
Step 3: 3-Phospho-D-glyceroyl phosphate <=> 3-Phospho-D-glycerate. Reaction R01512.
Step 4: 3-Phospho-D-glycerate <=> 2-Phospho-D-glycerate. 2-Phospho-D-glycerate <=> 3-Phospho-D-glycerate (R01518, EC 5.4.2.11). Catalysed by 2,3-bisphosphoglycerate-dependent phosphoglycerate mutase: PeribacterA2_0844.
Step 5: 2-Phospho-D-glycerate <=> Phosphoenolpyruvate. 2-Phospho-D-glycerate <=> Phosphoenolpyruvate + H2O (R00658, EC 4.2.1.11). Catalysed by enolase 1/2/3: PeribacterA2_0568.
Step 6: Phosphoenolpyruvate => Pyruvate. Reaction R00200.

Further reactions
  L-Homocysteine => L-Methionine. 5-Methyltetrahydrofolate + L-Homocysteine <=> Tetrahydrofolate + L-Methionine (R00946, EC 2.1.1.13). Catalysed by 5-methyltetrahydrofolate--homocysteine methyltransferase: PeribacterA2_0461.
  L-Glutamate => N-Acetyl-L-glutamate. Acetyl-CoA + L-Glutamate <=> CoA + N-Acetyl-L-glutamate (R00259, EC 2.3.1.1). Catalysed by bifunctional N-acetylglutamate synthase/kinase: PeribacterA2_0565.
  N-Acetyl-L-glutamate => N-Acetyl-L-glutamate 5-phosphate. ATP + N-Acetyl-L-glutamate <=> ADP + N-Acetyl-L-glutamate 5-phosphate (R02649, EC 2.7.2.8). Catalysed by bifunctional N-acetylglutamate synthase/kinase: PeribacterA2_0565.
  Phosphoenolpyruvate + D-Erythrose 4-phosphate => 2-Dehydro-3-deoxy-D-arabino-heptonate 7-phosphate. Phosphoenolpyruvate + D-Erythrose 4-phosphate + H2O <=> 2-Dehydro-3-deoxy-D-arabino-heptonate 7-phosphate + Orthophosphate (R01826, EC 2.5.1.54). Catalysed by 3-deoxy-7-phosphoheptulonate synthase: PeribacterA2_0768.
  L-Threonine => 2-Oxobutanoate. L-Threonine <=> 2-Oxobutanoate + Ammonia (R00996, EC 4.3.1.19). Catalysed by threonine dehydratase: PeribacterA2_0384.
  L-Methionine => S-Adenosyl-L-methionine. Orthophosphate + Diphosphate + S-Adenosyl-L-methionine <=> ATP + L-Methionine + H2O (R00177, EC 2.5.1.6). Catalysed by S-adenosylmethionine synthetase: PeribacterA2_1060.
  D-Fructose 6-phosphate + D-Glyceraldehyde 3-phosphate <=> D-Erythrose 4-phosphate + D-Xylulose 5-phosphate (R01067, EC 2.2.1.1). Catalysed by transketolase: PeribacterA2_0528.
  Sedoheptulose 7-phosphate + D-Glyceraldehyde 3-phosphate <=> D-Ribose 5-phosphate + D-Xylulose 5-phosphate (R01641, EC 2.2.1.1). Catalysed by transketolase: PeribacterA2_0528.
  D-Fructose 1,6-bisphosphate <=> D-Glyceraldehyde 3-phosphate. D-Fructose 1,6-bisphosphate <=> Glycerone phosphate + D-Glyceraldehyde 3-phosphate (R01068, EC 4.1.2.13). Catalysed by fructose-bisphosphate aldolase, class I: PeribacterA2_1121.
  3-Methyl-2-oxobutanoic acid => alpha-Isopropylmalate. alpha-Isopropylmalate + CoA <=> Acetyl-CoA + 3-Methyl-2-oxobutanoic acid + H2O (R01213, EC 2.3.3.13). Catalysed by 2-isopropylmalate synthase: PeribacterA2_0195.
  Glycine <=> L-Serine. 5,10-Methylenetetrahydrofolate + Glycine + H2O <=> Tetrahydrofolate + L-Serine (R00945, EC 2.1.2.1). Catalysed by glycine hydroxymethyltransferase: PeribacterA2_0709.
  L-Serine => Pyruvate. L-Serine <=> Pyruvate + Ammonia (R00220, EC 4.3.1.19). Catalysed by threonine dehydratase: PeribacterA2_0384.

Name of this pathway: Biosynthesis of amino acids - Candidatus Peribacter riflensis
KEGG pathway prf01230
Class: Pathway map

Modules complete in this genome
  Pentose phosphate pathway, non-oxidative phase, fructose-6P => ribose-5P (M00007)
